AGORA2 Enterococcus faecalis TX0031: Propanoate metabolism
Organism: Enterococcus faecalis TX0031
9 reactions and 15 genes.

1. 2-Hydroxybutyrate:NAD+ Oxidoreductase, EC 1.1.1.27
   2-Hydroxybutyrate + NAD+ <=> 2-Oxobutanoate + H+ + NADH  (cytosol)
   Genes: HMPREF9502_RS07990 or HMPREF9502_RS06300 or WP_002370889.1 or WP_002356251.1

2. 2-Oxobutanoate formate lyase, EC 2.3.1.54
   2-Oxobutanoate + CoA => Formate + Propanoyl-CoA  (cytosol)
   Genes: HMPREF9502_RS14300

3. Phosphate acetyltransferase, EC 2.3.1.8
   phosphate + Propanoyl-CoA => CoA + Propanoyl phosphate  (cytosol)
   Genes: WP_002355836.1 or HMPREF9502_RS10730

4. Propionate kinase, EC 2.7.2.1
   ADP + Propanoyl phosphate <=> ATP + Propionate  (cytosol)
   Genes: HMPREF9502_RS12880 or WP_002357064.1

5. S 2 Methyl 3 oxopropanoyl CoA pyruvate carboxyltransferase
   (S)-methylmalonyl-CoA(5-) + Pyruvate <=> Oxaloacetate + Propanoyl-CoA  (cytosol)
   Genes: WP_002357411.1 or HMPREF9502_RS13800

6. Malonyl CoA pyruvate carboxytransferase
   Malonyl-CoA + Pyruvate <=> Acetyl-CoA + Oxaloacetate  (cytosol)
   Genes: WP_002357411.1 or HMPREF9502_RS13800

7. Acetoacetyl Coenzyme A:Acetate Coa-Transferase, EC 6.2.1.16
   Acetoacetate + ATP + CoA => Acetoacetyl-CoA + AMP + Diphosphate  (cytosol)
   Genes: HMPREF9502_RS06515 and unknown gene

8. ATP:branched-chain-fatty-acid 1-phosphotransferase
   ATP + H+ + Isobutyrate, 2-Methylpropanoate <=> 2-Methylpropanoyl phosphate + ADP  (cytosol)
   Genes: WP_002391510.1

9. 3-Oxopropanoate:NADP+ oxidoreductase (decarboxylating, CoA-acetylating)
   CoA + 3-oxopropanoate + NADP+ <=> H+ + Malonyl-CoA + NADPH  (cytosol)
   Genes: HMPREF9502_RS05650 or WP_002381968.1